Organism: Escherichia coli O157:H7
Category: Metabolite Pathway / Metabolic

Summary:
Phospholipids are membrane components in E. coli. The major phospholipids of E. coli are phosphatidylethanolamine, phosphatidylglycerol, and cardiolipin. All phospholipids contain sn-glycerol-3-phosphate esterified with fatty acids at the sn-1 and sn-2 positions. The reaction starts from a glycerone phosphate (dihydroxyacetone phosphate) produced in glycolysis. The glycerone phosphate is transformed into an sn-glycerol 3-phosphate (glycerol 3 phosphate) by NADPH-driven glycerol-3-phosphate dehydrogenase. sn-Glycerol 3-phosphate is transformed to a 1-acyl-sn-glycerol 3-phosphate (lysophosphatidic acid). This can be achieved by an sn-glycerol-3-phosphate acyltransferase that interacts either with a long-chain acyl-CoA or with an acyl-[acp]. The 1-acyl-sn-glycerol 3-phosphate is transformed into a 1,2-diacyl-sn-glycerol 3-phosphate (phosphatidic acid) through a 1-acylglycerol-3-phosphate O-acyltransferase. This compound is then converted into a CPD-diacylglycerol through a CTP phosphatidate cytididyltransferase. CPD-diacylglycerol can be transformed either into an L-1-phosphatidylserine or an L-1-phosphatidylglycerol-phosphate through a phosphatidylserine synthase or a phosphatidylglycerophosphate synthase, respectively. The L-1-phosphatidylserine transforms into L-1-phosphatidylethanolamine through a phosphatidylserine decarboxylase. On the other hand, L-1-phosphatidylglycerol-phosphate gets transformed into an L-1-phosphatidyl-glycerol through a phosphatidylglycerophosphatase. These 2 products combine to produce a cardiolipin and an ethanolamine. The L-1 phosphatidyl-glycerol can also interact with cardiolipin synthase resulting in a glycerol and a cardiolipin.

References:
PMID 8041620, PMID 9278503, PMID 16738553, PMID 10074094, PMID 6251087, PMID 6997313, PMID 1557036, PMID 2995358, PMID 2002065, PMID 9205837, PMID 3042771, PMID 7610040, PMID 3003065, PMID 8195097, PMID 9097040, PMID 2846511, PMID 8940025

Pathway: Phospholipid Biosynthesis CL(14:0/16:1(9Z)/19:0cycw7/14:0) (SMP0593470)